One subsystem of allOutput (diCenzo-GC/S_meliloti_pSymA_swapping), a genome-scale metabolic model of an organism or community that the file does not name: 7 reactions and 11 genes.
The model file names no subsystems; reactions are grouped by the subsystem or pathway that their identifiers have in BiGG, VMH, KEGG or MetaCyc, so a group may be only a fragment of its pathway.

- H2O + D-fructose-1,6-bisphosphate -> H+ + Phosphate + D-fructose-6-phosphate in the cytosol. D-Fructose-1,6-bisphosphate 1-phosphohydrolase (EC 3.1.3.11), encoded by smb20202 or unknown gene.
- D-fructose-1,6-bisphosphate <-> Glycerone-phosphate + Glyceraldehyde3-phosphate in the cytosol. D-Fructose-1,6-bisphosphate D-glyceraldehyde-3-phosphate-lyase (EC 4.1.2.13), encoded by ((smb21192 or smb20199) or smc03983) or ((smc03983)).
- H+ + (CH3)3NO <-> Formaldehyde + (CH3)2NH in the cytosol. Trimethylamine-N-oxide formaldehyde-lyase (EC 4.1.2.32), encoded by smc04148 or smc04148.
- GSH + Formaldehyde <-> S-(Hydroxymethyl)glutathione in the cytosol. S-(hydroxymethyl)glutathione synthase (EC 4.4.1.22), encoded by smb20186.
- NAD + S-(Hydroxymethyl)glutathione <-> NADH + H+ + S-Formylglutathione in the cytosol. S-(hydroxymethyl)glutathione dehydrogenase (EC 1.-.-.-, 1.1.1.284), encoded by (smb20170 or smc01270) or (smc01270).
- H2O + S-Formylglutathione <-> GSH + H+ + Formate in the cytosol. S-Formylglutathione hydrolase (EC 3.1.2.12), encoded by (smb20171 or smc01273) or (smc01273).
- H2O + (CH3)3N + Electron-transferring flavoprotein <-> Formaldehyde + (CH3)2NH + Reduced electron-transferring flavoprotein in the cytosol. Trimethylamine dehydrogenase (EC 1.5.8.2), encoded by Annotated_BL225C.CDS.11076.

Subsystem: Methane metabolism